Glycine, serine and threonine metabolism in Xylella fastidiosa 9a5c
Subsystem of Xylella fastidiosa 9a5c (ModelSEED/ProjectNotebooks), a genome-scale metabolic model of Xylella fastidiosa 9a5c. It holds 15 reactions and 15 genes.
The model file names no subsystems; reactions are grouped by the subsystem or pathway that their identifiers have in BiGG, VMH, KEGG or MetaCyc, so a group may be only a fragment of its pathway.

1. 3-Phosphoserine:2-oxoglutarate aminotransferase, EC 2.6.1.52
   phosphoserine + 2-Oxoglutarate ⇌ L-Glutamate + 3-Phosphonooxypyruvate  (cytosol)
   Genes: peg_2312

2. 3-Phospho-D-glycerate:NAD+ 2-oxidoreductase, EC 1.1.1.95
   NAD + 3-Phosphoglycerate ⇌ H+ + NADH + 3-Phosphonooxypyruvate  (cytosol)
   Genes: peg_2192

3. ATP:L-aspartate 4-phosphotransferase, EC 2.7.2.4
   ATP + H+ + L-Aspartate ⇌ 4-Phospho-L-aspartate + ADP  (cytosol)
   Genes: peg_1113 or peg_2211

4. L-Aspartate-4-semialdehyde:NADP+ oxidoreductase (phosphorylating), EC 1.2.1.11
   4-Phospho-L-aspartate + NADPH → Phosphate + L-Aspartate4-semialdehyde + NADP  (cytosol)
   Genes: peg_1367

5. L-Homoserine:NAD+ oxidoreductase, EC 1.1.1.3
   NAD + L-Homoserine ⇌ H+ + NADH + L-Aspartate4-semialdehyde  (cytosol)
   Genes: peg_2211

6. L-Homoserine:NADP+ oxidoreductase, EC 1.1.1.3
   L-Homoserine + NADP ⇌ H+ + NADPH + L-Aspartate4-semialdehyde  (cytosol)
   Genes: peg_2211

7. L-Cystathionine Lysteine-lyase (deaminating), EC 4.4.1.1
   H2O + Cystathionine → 2-Oxobutyrate + NH3 + L-Cysteine  (cytosol)
   Genes: GAP

8. ATP:L-homoserine O-phosphotransferase, EC 2.7.1.39
   ATP + L-Homoserine ⇌ ADP + O-Phospho-L-homoserine  (cytosol)
   Genes: peg_2210

9. O-Phospho-L-homoserine phospho-lyase (adding water), EC 4.2.3.1, 4.2.99.2
   H2O + O-Phospho-L-homoserine → Phosphate + H+ + L-Threonine  (cytosol)
   Genes: peg_2209

10. L-threonine ammonia-lyase, EC 4.3.1.19
   L-Threonine → 2-Oxobutyrate + NH3  (cytosol)
   Genes: peg_1812

11. dihydrolipoylprotein:NAD+ oxidoreductase, EC 1.8.1.4
   NAD + Dihydrolipolprotein ⇌ Lipoylprotein + H+ + NADH  (cytosol)
   Genes: peg_181 or peg_1381

12. glycine:lipoylprotein oxidoreductase (decarboxylating and, EC 1.4.4.2
   Lipoylprotein + H+ + Glycine → CO2 + S-Aminomethyldihydrolipoylprotein  (cytosol)
   Genes: peg_1381

13. S-aminomethyldihydrolipoylprotein:(6S)-tetrahydrofolate, EC 2.1.2.10
   Tetrahydrofolate + S-Aminomethyldihydrolipoylprotein → Dihydrolipolprotein + 5-10-Methylenetetrahydrofolate + NH3  (cytosol)
   Genes: peg_183 and peg_181

14. 5,10-Methylenetetrahydrofolate:glycine hydroxymethyltransferase, EC 2.1.2.1
   H2O + 5-10-Methylenetetrahydrofolate + Glycine ⇌ Tetrahydrofolate + L-Serine  (cytosol)
   Genes: peg_943

15. L-Serine hydro-lyase (adding indoleglycerol-phosphate), EC 4.2.1.20
   Indoleglycerol phosphate + L-Serine ⇌ H2O + L-Tryptophan + Glyceraldehyde3-phosphate  (cytosol)
   Genes: peg_1372 and peg_1371

Genes: peg_181, peg_1381, peg_2312, peg_1812, peg_1367, peg_1113, peg_2211, GAP, peg_2209, peg_943, peg_2210, peg_1372, peg_1371, peg_2192, peg_183